Pathway: Biotin metabolism - Leclercia sp. J807
KEGG pathway lea00780
Organism: Leclercia sp. J807 (Prokaryotes > Bacteria > Enterobacteria > Leclercia)
Derived from the reference map by orthology, which does not show that the pathway is active here.
Class: Metabolism > Metabolism of cofactors and vitamins

Biotin (vitamin H or vitamin B7) is the essential cofactor of biotin-dependent carboxylases, such as pyruvate carboxylase and acetyl-CoA carboxylase. Mammals cannot synthesize biotin, while in bacteria, fungi, and plants it is synthesized from pimelate thioester through different pathways. In E. coli and many organisms, pimelate thioester is derived from malonyl-ACP. The pathway starts with the methylation to malonyl-ACP methyl ester, followed by the fatty acid chain elongation cycle to form pimeloyl-ACP methyl ester, which is then demethylated to form pimeloyl-ACP. Pimeloyl-ACP is converted to biotin through the final four steps in the biotin bicyclic ring assembly, which are conserved among biotin-producing organisms. In B. subtilis, biotin is derived from pimeloyl-ACP formed by oxidative cleavage of long-chain acyl-ACPs. Some bacteria synthesize biotin from pimeloyl-CoA derived from pimelate. Biotin is covalently attached to biotin-dependent carboxylase by biotin protein ligase, also known as holocarboxylase synthase in mammals, to form an active holocarboxylase. After degradation of the biotinylated carboxylase into biocytin, it is further degraded by biotinidase to release free biotin, which is recycled in holocarboxylase synthesis. Biotin is catabolized by beta-oxidation of the valeric acid side chain or oxidation of sulfur in the heterocyclic ring.

Pimeloyl-ACP biosynthesis, BioC-BioH pathway, malonyl-ACP => pimeloyl-ACP (module M00572, complete in this genome)
1. Malonyl-[acyl-carrier protein] => Malonyl-[acp] methyl ester. S-Adenosyl-L-methionine + Malonyl-[acyl-carrier protein] <=> S-Adenosyl-L-homocysteine + Malonyl-[acp] methyl ester (R09543, EC 2.1.1.197). Catalysed by malonyl-CoA O-methyltransferase: bioC (GNG26_06500).
2. Malonyl-[acp] methyl ester => 3-Ketoglutaryl-[acp] methyl ester. Malonyl-[acp] methyl ester + Malonyl-[acyl-carrier protein] <=> 3-Ketoglutaryl-[acp] methyl ester + CO2 + Acyl-carrier protein (R10115, EC 2.3.1.179, 2.3.1.41). Catalysed by 3-oxoacyl-[acyl-carrier-protein] synthase I: fabB (GNG26_15825); 3-oxoacyl-[acyl-carrier-protein] synthase II: fabF (GNG26_08345), GNG26_20960.
3. 3-Ketoglutaryl-[acp] methyl ester => 3-Hydroxyglutaryl-[acp] methyl ester. 3-Ketoglutaryl-[acp] methyl ester + NADPH + H+ <=> 3-Hydroxyglutaryl-[acp] methyl ester + NADP+ (R10116, EC 1.1.1.100). Catalysed by 3-oxoacyl-[acyl-carrier protein] reductase: GNG26_05780, fabG (GNG26_08335), GNG26_13300, GNG26_16395, GNG26_18620, GNG26_20945.
4. 3-Hydroxyglutaryl-[acp] methyl ester => Enoylglutaryl-[acp] methyl ester. 3-Hydroxyglutaryl-[acp] methyl ester <=> Enoylglutaryl-[acp] methyl ester + H2O (R10117, EC 4.2.1.59). Catalysed by 3-hydroxyacyl-[acyl-carrier-protein] dehydratase: fabZ (GNG26_03850).
5. Enoylglutaryl-[acp] methyl ester => Glutaryl-[acp] methyl ester. Enoylglutaryl-[acp] methyl ester + NADPH + H+ <=> Glutaryl-[acp] methyl ester + NADP+ (R10118, EC 1.3.1.10). Catalysed by enoyl-[acyl-carrier protein] reductase I: fabI (GNG26_12715).
6. Glutaryl-[acp] methyl ester => 3-Ketopimeloyl-[acp] methyl ester. Glutaryl-[acp] methyl ester + Malonyl-[acyl-carrier protein] <=> 3-Ketopimeloyl-[acp] methyl ester + CO2 + Acyl-carrier protein (R10119, EC 2.3.1.179, 2.3.1.41). Catalysed by 3-oxoacyl-[acyl-carrier-protein] synthase I: fabB; 3-oxoacyl-[acyl-carrier-protein] synthase II: fabF, GNG26_20960.
7. 3-Ketopimeloyl-[acp] methyl ester => 3-Hydroxypimeloyl-[acp] methyl ester. 3-Ketopimeloyl-[acp] methyl ester + NADPH + H+ <=> 3-Hydroxypimeloyl-[acp] methyl ester + NADP+ (R10120, EC 1.1.1.100). Catalysed by 3-oxoacyl-[acyl-carrier protein] reductase: GNG26_05780, fabG, GNG26_13300, GNG26_16395, GNG26_18620, GNG26_20945.
8. 3-Hydroxypimeloyl-[acp] methyl ester => Enoylpimeloyl-[acp] methyl ester. 3-Hydroxypimeloyl-[acp] methyl ester <=> Enoylpimeloyl-[acp] methyl ester + H2O (R10121, EC 4.2.1.59). Catalysed by 3-hydroxyacyl-[acyl-carrier-protein] dehydratase: fabZ.
9. Enoylpimeloyl-[acp] methyl ester => Pimeloyl-[acyl-carrier protein] methyl ester. Enoylpimeloyl-[acp] methyl ester + NADPH + H+ <=> Pimeloyl-[acyl-carrier protein] methyl ester + NADP+ (R10122, EC 1.3.1.10). Catalysed by enoyl-[acyl-carrier protein] reductase I: fabI.
10. Pimeloyl-[acyl-carrier protein] methyl ester => Pimeloyl-[acyl-carrier protein]. Pimeloyl-[acyl-carrier protein] methyl ester + H2O <=> Pimeloyl-[acyl-carrier protein] + Methanol (R09725, EC 3.1.1.85). Catalysed by pimeloyl-[acyl-carrier protein] methyl ester esterase: bioH (GNG26_20495).

Biotin biosynthesis, pimeloyl-ACP/CoA => biotin (module M00123, complete in this genome)
1. Pimeloyl-[acyl-carrier protein] => 8-Amino-7-oxononanoate. Pimeloyl-[acyl-carrier protein] + L-Alanine <=> 8-Amino-7-oxononanoate + Acyl-carrier protein + CO2 (R10124, EC 2.3.1.47). Catalysed by 8-amino-7-oxononanoate synthase: bioF (GNG26_06495).
2. New starting compound: Pimeloyl-CoA => 8-Amino-7-oxononanoate. Pimeloyl-CoA + L-Alanine <=> 8-Amino-7-oxononanoate + CoA + CO2 (R03210, EC 2.3.1.47). Catalysed by 8-amino-7-oxononanoate synthase: bioF.
3. 8-Amino-7-oxononanoate => 7,8-Diaminononanoate. S-Adenosyl-L-methionine + 8-Amino-7-oxononanoate <=> S-Adenosyl-4-methylthio-2-oxobutanoate + 7,8-Diaminononanoate (R03231, EC 2.6.1.62). Catalysed by adenosylmethionine---8-amino-7-oxononanoate aminotransferase: bioA (GNG26_06485).
4. 7,8-Diaminononanoate => Dethiobiotin. ATP + 7,8-Diaminononanoate + CO2 <=> ADP + Orthophosphate + Dethiobiotin (R03182, EC 6.3.3.3). Catalysed by dethiobiotin synthetase: bioD (GNG26_06505), bioD (GNG26_10405).
5. Dethiobiotin => Biotin. Dethiobiotin + Sulfur donor + 2 S-Adenosyl-L-methionine + 2 e- + 2 H+ <=> Biotin + 2 L-Methionine + 2 5'-Deoxyadenosine (R01078, EC 2.8.1.6). Catalysed by biotin synthase: bioB (GNG26_06490).

Further reactions
* 8-Amino-7-(carboxyamino)nonanoate => Dethiobiotin. 8-Amino-7-(carboxyamino)nonanoate + ATP <=> Dethiobiotin + ADP + Orthophosphate (R12934, EC 6.3.3.3). Catalysed by dethiobiotin synthetase: bioD.
* Biotin => Biotinyl-5'-AMP. ATP + Biotin <=> Diphosphate + Biotinyl-5'-AMP (R01074, EC 6.3.4.15). Catalysed by BirA family transcriptional regulator, biotin operon repressor / biotin---[acetyl-CoA-carboxylase] ligase: birA (GNG26_21065).
* Biotinyl-5'-AMP => Holo-[carboxylase]. Biotinyl-5'-AMP + Apo-[carboxylase] <=> AMP + Holo-[carboxylase] (R05145, EC 6.3.4.15). Catalysed by BirA family transcriptional regulator, biotin operon repressor / biotin---[acetyl-CoA-carboxylase] ligase: birA.
* Biotin sulfoxide => Biotin. Biotin sulfoxide + NADPH + H+ <=> Biotin + NADP+ + H2O (R10127, EC 1.-.-.-). Catalysed by biotin/methionine sulfoxide reductase: GNG26_00840.

Compounds on the reference map, across all species
L-Lysine; Urea; Biotin; 7,8-Diaminononanoate; Pimeloyl-CoA; 8-Amino-7-oxononanoate; Malonyl-[acyl-carrier protein]; Biotinyl-CoA; Dethiobiotin; Pimelate; Biocytin; Biotinyl-5'-AMP; Holo-[carboxylase]; Malonyl-[acp] methyl ester; Pimeloyl-[acyl-carrier protein]; Pimeloyl-[acyl-carrier protein] methyl ester; 3-Ketoglutaryl-[acp] methyl ester; 3-Hydroxyglutaryl-[acp] methyl ester; Enoylglutaryl-[acp] methyl ester; Glutaryl-[acp] methyl ester; 3-Ketopimeloyl-[acp] methyl ester; 3-Hydroxypimeloyl-[acp] methyl ester; Enoylpimeloyl-[acp] methyl ester; Bisnorbiotin; Tetranorbiotin; Biotin sulfoxide; Biotin sulfone; Long-chain acyl-[acyl-carrier protein]; 8-Amino-7-(carboxyamino)nonanoate

Modules complete in this genome
* Biotin biosynthesis, pimeloyl-ACP/CoA => biotin (M00123)
* Pimeloyl-ACP biosynthesis, BioC-BioH pathway, malonyl-ACP => pimeloyl-ACP (M00572)

Related pathways
* Fatty acid biosynthesis; Lysine degradation
